1284663.3 (emmamglass/PATHGENN): Lysine biosynthesis
Organism: Lactiplantibacillus plantarum ZJ316
12 reactions and 23 genes.
The model file names no subsystems; reactions are grouped by the subsystem or pathway that their identifiers have in BiGG, VMH, KEGG or MetaCyc, so a group may be only a fragment of its pathway.
The model names genes by KEGG entries, such as lpt:zj316_3043. These are probably homologs, not this organism's own genes.

1. 2-Aminoadipic Aminotransferase, EC 2.6.1.39
   2-Oxoglutarate + L-2-Aminoadipate <=> 2-Oxoadipate + L-Glutamate  (cytosol)
   Genes: lpt:zj316_3043 or kbs:EPA93_25850 or clb:Clo1100_2190 or ctm:Cabther_A1999 or scd:Spica_0930 or fva:FV113G1_30650

2. Acetyl-L,L-diaminopimelate aminotransferase, EC 2.6.1.-
   N-acetyl-LL-2,6-diaminopimelate + 2-Oxoglutarate <=> L-2-Acetamido-6-oxopimelate + L-Glutamate  (cytosol)
   Genes: lpt:zj316_0918 or lpt:zj316_2582 or lpj:JDM1_1082

3. N-Succinyl-L-2,6-Diaminoheptanedioate:2-Oxoglutarate Amino-Transferase, EC 2.6.1.17
   2-Oxoglutarate + N-Succinyl-L-2,6-diaminopimelate <=> N-Succinyl-L-2-amino-6-oxopimelate + L-Glutamate  (cytosol)
   Genes: lpt:zj316_0678

4. Succinyl-Coa:2,3,4,5-Tetrahydropyridine-2,6-Dicarboxylate N-Succinyltransferase, EC 2.3.1.117
   tetrahydrodipicolinate + H2O + Succinyl-CoA <=> N-Succinyl-L-2-amino-6-oxopimelate + CoA  (cytosol)
   Genes: lpl:lp_2264

5. N-Succinyl-LL-2,6-diaminoheptanedioate amidohydrolase, EC 3.5.1.18
   N-Succinyl-L-2,6-diaminopimelate + H2O <=> LL-2,6-Diaminopimelate + Succinate  (cytosol)
   Genes: lpt:zj316_2726 or lpt:zj316_1897

6. N6-Acetyl-LL-2,6-diaminoheptanedioate amidohydrolase, EC 3.5.1.47
   N-acetyl-LL-2,6-diaminopimelate + H2O <=> LL-2,6-Diaminopimelate + Acetate  (cytosol)
   Genes: lpl:lp_2263

7. DAPE, EC 5.1.1.7
   LL-2,6-Diaminopimelate <=> meso-2,6-Diaminopimelate  (cytosol)
   Genes: lpj:JDM1_1829

8. DAP-decarboxylase, EC 4.1.1.20
   meso-2,6-Diaminopimelate + H+ => L-Lysine + CO2  (cytosol)
   Genes: lpt:zj316_1710 or barn:D1092_01045

9. Udp-N-Acetylmuramoyl-L-Alanyl-D-Glutamate:(L)-Meso-2,6-Diaminoheptanedioate Gamma-Ligase (Adp-Forming), EC 6.3.2.13
   ATP + meso-2,6-Diaminopimelate + UDP-N-acetylmuramoyl-L-alanyl-D-glutamate => UDP-N-acetylmuramoyl-L-alanyl-D-gamma-glutamyl-meso-2-6-diaminopimelate + ADP + Phosphate + H+  (cytosol)
   Genes: lpt:zj316_1032

10. UDP-N-acetylmuramoyl-L-alanyl-D-glutamyl-meso-2,6-diaminopimeloyl-D-alanyl-D-alanine synthetase, EC 6.3.2.10, 6.3.2.15
   ATP + Ala-Ala + UDP-N-acetylmuramoyl-L-alanyl-D-gamma-glutamyl-meso-2-6-diaminopimelate <=> ADP + Phosphate + H+ + UDP-N-acetylmuramoyl-L-alanyl-D-glutamyl-6-carboxy-L-lysyl-D-alanyl- D-alanine  (cytosol)
   Genes: slac:SKTS_14590 or halk:CUU95_12670 or pdm:ADU72_1489 or lpl:lp_0518

11. (S)-2,3,4,5-tetrahydropyridine-2,6-dicarboxylate:NAD(P)+ oxidoreductase, EC 1.3.1.26
   NAD + tetrahydrodipicolinate <=> Dihydrodipicolinate + NADH + H+  (cytosol)
   Genes: lpj:JDM1_1576

12. (S)-2,3,4,5-tetrahydropyridine-2,6-dicarboxylate:NAD(P)+ oxidoreductase, EC 1.3.1.26
   NADP + tetrahydrodipicolinate <=> NADPH + H+ + Dihydrodipicolinate  (cytosol)
   Genes: lpj:JDM1_1576

Genes: lpt:zj316_3043, kbs:EPA93_25850, clb:Clo1100_2190, ctm:Cabther_A1999, scd:Spica_0930, fva:FV113G1_30650, lpt:zj316_2726, lpt:zj316_1897, lpt:zj316_0918, lpt:zj316_2582, lpj:JDM1_1082, lpt:zj316_1710, barn:D1092_01045, lpt:zj316_0678, lpt:zj316_1032, lpl:lp_2263, lpl:lp_2264, slac:SKTS_14590, halk:CUU95_12670, pdm:ADU72_1489, lpl:lp_0518, lpj:JDM1_1829, lpj:JDM1_1576